output (mishakula-group/BioEMMA_article): thioredoxin pathway
Organism: an organism or community that the file does not name
3 reactions and 1 gene.

1. NADPH:oxidized-thioredoxin oxidoreductase, EC 1.8.1.9
   H+ + NADPH + trdox → NADP + trdrd  (cytosol)
   Genes: BJKHBEAE_00515

2. L-cysteine,glutathione:NADP+ oxidoreductase (disulfide-forming), EC 1.8.1.9
   NADPH + S-Glutathionyl-L-cysteine → GSH + NADP + L-Cysteine  (cytosol)
   Genes: BJKHBEAE_00515

3. methaneselenol:NADP+ oxidoreductase, EC 1.8.1.9
   2 H+ + 2 NADPH + Methylselenic acid → 2 H2O + 2 NADP + Methaneselenol  (cytosol)
   Genes: BJKHBEAE_00515